# Peroxisome - Granulibacter bethesdensis CGDNIH2
KEGG pathway gbh04146
Organism: Granulibacter bethesdensis CGDNIH2 (Prokaryotes > Bacteria > Alphaproteobacteria > Granulibacter)
Derived from the reference map by orthology, which does not show that the pathway is active here.
Only part of this genome's gene assignments is listed here.
Class: Cellular Processes > Transport and catabolism

Genes
  GbCGDNIH2_1366: Isocitrate dehydrogenase [NADP] [K00031; EC 1.1.1.42]
  GbCGDNIH2_0048: Serine-pyruvate aminotransferase [K00830; EC 2.6.1.44, 2.6.1.45, 2.6.1.51]
  GbCGDNIH2_1598: Catalase HPII [K03781; EC 1.11.1.6]
  GbCGDNIH2_1615: catalase-like protein [K03781; EC 1.11.1.6]
  GbCGDNIH2_1969: Catalase [K03781; EC 1.11.1.6]
  GbCGDNIH2_0954: Superoxide dismutase [K04564; EC 1.15.1.1]
